Model Exported from COBRA Toolbox (emilpaulitz/PCM): Salicylic acid biosynthesis
Organism: an organism or community that the file does not name
5 reactions and 2 genes.

1. chorismate hydroxymutase, EC 5.4.4.2
   2 H+, proton + Chorismate + 2.85024 prot_Q9M9V6 => Isochorismate  (chloroplast)
   Genes: At1g18870
   Rhea 18985, 18986; KEGG R01717; MetaNetX MNXR100784

2. chorismate hydroxymutase (reversible), EC 5.4.4.2
   Isochorismate + 9.62747 prot_Q9M9V6 => 2 H+, proton + Chorismate  (chloroplast)
   Genes: At1g18870
   Rhea 18985, 18986; KEGG R01717; MetaNetX MNXR100784

3. chorismate hydroxymutase, EC 5.4.4.2
   2 H+, proton + Chorismate + 2.85887 prot_Q9S7H8 => Isochorismate  (chloroplast)
   Genes: At1g74710
   Rhea 18985, 18986; KEGG R01717; MetaNetX MNXR100784

4. chorismate hydroxymutase (reversible), EC 5.4.4.2
   Isochorismate + 9.65664 prot_Q9S7H8 => 2 H+, proton + Chorismate  (chloroplast)
   Genes: At1g74710
   Rhea 18985, 18986; KEGG R01717; MetaNetX MNXR100784

5. Isochorismate transporter, precursor for SA production
   Isochorismate [chloroplast] => Isochorismate [cytosol]

Genes: At1g18870, At1g74710